860.19 (emmamglass/PATHGENN): Reactions with no subsystem
Organism: Fusobacterium periodonticum
81 reactions and 75 genes.
Identifiers like fpei:C4N17_12150 are KEGG genes, often of other species, which seem to stand in for this genome's matching genes.

reaction | equation | compartment | EC | gene rule | PMID
rxn32956_c: 2-Propyn-1-al:NAD+ oxidoreductase | 2-Propyn-1-al + H2O + NAD <=> Propynoate + NADH + 2 H+ | cytosol | 1.2.1.3 | fpei:C4N17_12150 | -
rxn33557_c: 3alpha,7alpha-Dihydroxy-5beta-cholestan-26-al:NAD+ oxidoreductase | 3alpha,7alpha-Dihydroxy-5beta-cholestan-26-al + H2O + NAD <=> 3alpha,7alpha-Dihydroxy-5beta-cholestanate + NADH + 2 H+ | cytosol | 1.2.1.3 | fpei:C4N17_12150 | -
rxn01684_c: Purine-Nucleoside:Phosphate Ribosyltransferase | Purine + Ribose 1-phosphate => Nebularine + Phosphate | cytosol | 2.4.2.1 | apv:Apar_0977 or fpei:C4N17_08260 | -
rxn32810_c: 3'(2'),5'-BISPHOSPHATE-NUCLEOTIDASE-RXN | Adenosine 3-5-bisphosphate + H2O => Phosphate + AMP | cytosol | 3.1.3.7 | pdf:CD630DERM_13110 or fpei:C4N17_02020 or dat:HRM2_10850 or kst:KSMBR1_2007 | -
rxn02875_c: N-Acetylmuramoyl-Ala amidohydrolase | N-Acetylmuramoyl-Ala + H2O <=> N-Acetyl-D-muramoate + L-Alanine | cytosol | 3.5.1.28 | fpei:C4N17_08265 or fnu:FN0164 or fpei:C4N17_04800 or srq:SR187_6300 | -
protein_rxn: Protein biosynthesis | 0.5 L-Alanine + 0.25 L-Arginine + 0.5 L-Asparagine + 0.5 L-Aspartate + 0.05 L-Cysteine + 0.25 L-Glutamine + 0.5 L-Glutamate + 0.5 Glycine + 0.05 L-Histidine + 0.5 L-Isoleucine + 0.5 L-Leucine + 0.5 L-Lysine + 0.25 L-Methionine + 0.5 L-Phenylalanine + 0.25 L-Proline + 0.5 L-Serine + 0.5 L-Threonine + 0.05 L-Tryptophan + 0.25 L-Tyrosine + 0.5 L-Valine + H2O + 20 ATP => Protein biosynthesis + 20 ADP + 20 Phosphate | cytosol | - | - | -
biomass_GmNeg: Biomass Reaction | 0.4 Protein biosynthesis + 0.15 RNA transcription + 0.05 DNA replication + 0.05 Lipid + 0.2 Cofactor Pool + 20 H2O + 20 ATP => Biomass + 20 ADP + 20 Phosphate | cytosol | - | - | -
rxn06429_c: NADH:(quinone-acceptor) oxidoreductase | Vitamin K + NADH + H+ <=> Reduced Vitamin K + NAD | cytosol | 1.6.5.2 | bcz:BCE33L3128 or nth:Nther_0880 | -
rxn16221_c: CTP:tRNA cytidylyltransferase | tRNA with a 3' cytidine + CTP <=> tRNA with a 3' CC + PPi + H+ | cytosol | 2.7.7.72 | taci:TDSAC_1224 or jda:BW727_100661 or fpei:C4N17_06740 | -
rxn16223_c: ATP:tRNA adenylyltransferase | tRNA with a 3' CC + ATP <=> tRNA with a 3' CCA end + PPi + H+ | cytosol | 2.7.7.72 | taci:TDSAC_1224 or jda:BW727_100661 or fpei:C4N17_06740 | -
rxn31408_c: Hydrogen Sulfide Nadp Oxidoreductase | 3 H2O + NADP + H2S <=> Sulfite + NADPH + 5 H+ | cytosol | - | fpei:C4N17_04950 or fpd:CTM68_00665 or fpei:C4N17_04955 | -
rxn33241_c: O3-Acetyl-L-serine acetate-lyase (adding hydrogen sulfide) | H2S2O3 + O-Acetyl-L-serine + trdrd <=> Acetate + H+ + Sulfite + L-Cysteine + trdox | cytosol | 2.5.1.47, 2.5.1.49 | fpei:C4N17_07070 or fpei:C4N17_04160 or fpei:C4N17_04915 | -
rxn00265_c: Citrate Oxaloacetate-Lyase (Forming Acetate From The Pro-S Carboxymethyl Group Of Citrate) | Citrate <=> Acetate + Oxaloacetate | cytosol | 4.1.3.6 | fpei:C4N17_08565 or fpei:C4N17_08570 or fpd:CTM68_03595 | -
rxn06694_c: Acetate:citrate-(pro-3S)-lyase(thiol-form) ligase (AMP-forming) | Citrate (pro-3S)-lyase (thiol form) + ATP + Acetate <=> Citrate (pro-3S)-lyase (acetyl form) + PPi + AMP + H+ | cytosol | 6.2.1.22 | fpei:C4N17_03800 | -
rxn32907_c: O-Succinylhomoserine (Thiol)-Lyase | L-Cysteine + O-Succinyl-L-homoserine => Cystathionine + Succinate + H+ | cytosol | 2.5.1.48 | fpei:C4N17_00725 | -
rxn30541_c: 3-Methyl-2-Oxobutanoate:Lipoamide Oxidoreductase(Decarboxylating And Acceptor-2-Methylpropanoylating) | Lipoamide + H+ + 3-Methyl-2-oxobutanoate => S-(2-Methylpropionyl)-dihydrolipoamide + CO2 | cytosol | 1.2.4.4 | sta:STHERM_c19760 or vbl:L21SP4_02476 | -
rxn31250_c: 2-oxoisovalerate dehydrogenase, putative / 3-methyl-2-oxobutanoate dehydrogenase, putative / branched-chain alpha-keto acid dehydrogenase E1 alpha subunit, putative | 2-Oxo-3-methylvalerate + H+ + Lipoamide <=> S-(2-Methylbutanoyl)-dihydrolipoamide + CO2 | cytosol | 1.2.4.4 | sta:STHERM_c19760 or vbl:L21SP4_02476 | -
rxn02030_c: Acetaldehyde oxime hydro-lyase | Aldoxime <=> R-CN + H2O | cytosol | 4.99.1.5 | noh:G5V57_16060 | -
rxn03372_c: ATP:adenylylsulfate 3'-phosphotransferase | Adenylylselenate + ATP <=> 3'-Phosphoadenylylselenate + ADP + H+ | cytosol | 2.7.1.25 | nmv:NITMOv2_0338 or pmob:HG718_01310 or azm:DM194_02820 or ctyk:CTK_C12920 or ipo:Ilyop_2848 | -
rxn26310_c: Pled | 2 GTP <=> cdiGMP + 2 PPi + 2 H+ | cytosol | 2.7.7.65 | ddf:DEFDS_0225 or mbu:Mbur_1899 or alp:LPB137_07020 or nam:NAMH_0079 or dap:Dacet_1843 or sua:Saut_0637 | -
rxn06485_c: tRNA-guanine:queuine tRNA-ribosyltransferase | Base Q + tRNA guanine <=> tRNA queuine + Guanine | cytosol | 2.4.2.29 | fpei:C4N17_12645 or psf:PSE_3210 | -
rxn04051_c: precorrin-6Y C5,15-methyltransferase (decarboxylating) | Cobalt-precorrin 6B + 2 S-Adenosyl-L-methionine <=> Cobalt-precorrin 8 + CO2 + 2 S-Adenosyl-homocysteine + H+ | cytosol | 2.1.1.132 | fpei:C4N17_05885 or mif:Metin_0155 or fpd:CTM68_01490 | -
rxn31437_c: Nicotinate Nucleotide Pyrophosphate Phosphoribosyltransferase Carboxylating | 3 Quinolinate + H+ + 5 PRPP => 13 CO + 6 PPi + 3 Nicotinate ribonucleotide | cytosol | - | fpei:C4N17_10890 | -
rxn16623_c: 4-amino-4-deoxy-alpha-L-arabinopyranosyl ditrans,octacis-undecaprenyl phosphate:KDO2-lipid A 4-amino-4-deoxy-alpha-L-arabinopyranosyltransferase | kdo2-lipid a + Undecaprenyl phosphate alpha-L-Ara4N <=> alpha-Kdo-(2->4)-alpha-Kdo-(2->6)-[4-P-L-Ara4N]-lipid A + (2Z,6Z,10Z,14Z,18Z,22Z,26Z,30Z,34E,38E)-3,7,11,15,19,23,27,31,35,39,43-undecamethyltetratetraconta-2,6,10,14,18,22,26,30,34,38,42-undecaen-1-yl phosphate | cytosol | 2.4.2.43 | alm:AO498_13515 or oaq:DZC78_05535 or fop:FNB79_08965 or dsa:Desal_2867 | -
rxn22826_c: Undecaprenyl Phosphate-Alpha-L-Ara4N Transferase | Lipid IV(A) + Undecaprenyl phosphate alpha-L-Ara4N <=> Lipid IIA + (2Z,6Z,10Z,14Z,18Z,22Z,26Z,30Z,34E,38E)-3,7,11,15,19,23,27,31,35,39,43-undecamethyltetratetraconta-2,6,10,14,18,22,26,30,34,38,42-undecaen-1-yl phosphate | cytosol | 2.4.2.43 | alm:AO498_13515 or oaq:DZC78_05535 or fop:FNB79_08965 or dsa:Desal_2867 | -
rxn22827_c: Undecaprenyl Phosphate-Alpha-L-Ara4N Transferase | kdo2-lipid iva + Undecaprenyl phosphate alpha-L-Ara4N <=> 4'-alpha-L-Ara4N-alpha-KDO-(2->4)-alpha-KDO-(2->6)-lipid IVA + (2Z,6Z,10Z,14Z,18Z,22Z,26Z,30Z,34E,38E)-3,7,11,15,19,23,27,31,35,39,43-undecamethyltetratetraconta-2,6,10,14,18,22,26,30,34,38,42-undecaen-1-yl phosphate | cytosol | 2.4.2.43 | alm:AO498_13515 or oaq:DZC78_05535 or fop:FNB79_08965 or dsa:Desal_2867 | -
rxn16485_c: UDP-glucose:ditrans,octacis-undecaprenyl-phosphate glucose phosphotransferase | (2Z,6Z,10Z,14Z,18Z,22Z,26Z,30Z,34E,38E)-3,7,11,15,19,23,27,31,35,39,43-undecamethyltetratetraconta-2,6,10,14,18,22,26,30,34,38,42-undecaen-1-yl phosphate + UDP-glucose <=> alpha-D-Glucopyranosyl-diphospho-ditrans,octacis-undecaprenol + UMP | cytosol | 2.7.8.31 | bic:LMTR13_09660 | -
rxn34705_c: Acetyl-Coa Carboxylase (Biotin-Dependent) | Carboxybiotin-carboxyl-carrier protein + Acetyl-CoA <=> Holo-[carboxylase] + Malonyl-CoA | cytosol | 6.4.1.2 | fpei:C4N17_02255 or fpei:C4N17_02250 | -
rxn02425_c: rxn02425 | H2O + L-methylmalonyl-CoA => CoA + H+ + Methylmalonate | cytosol | - | spot:G6548_17045 | -
rxn33884_c: Cytochrome C Oxidase | 4 Cytochrome c2+ + O2 + 4 H+ <=> 4 Cytochrome c3+ + 2 H2O | cytosol | 1.7.2.1, 1.9.3.1 | hhy:Halhy_4875 | -
rxn34626_c: (S)-2-Acetolactate pyruvate-lyase (carboxylating) | 2-Hydroxyethyl-ThPP + Pyruvate <=> (2S)-2-hydroxy-2-methyl-3-oxobutanoate + TPP | cytosol | 2.2.1.6 | fpei:C4N17_09320 or fpei:C4N17_09325 | -
rxn31792_c: (S)-2-Aceto-2-hydroxybutanoate pyruvate-lyase (carboxylating) | 2-Oxobutyrate + 2-Hydroxyethyl-ThPP <=> 2-Aceto-2-hydroxybutanoate + TPP | cytosol | 2.2.1.6 | fpei:C4N17_09320 or fpei:C4N17_09325 | -
rxn33391_c: 2-Acetolactate pyruvate-lyase (carboxylating) | Pyruvate + 2-Hydroxyethyl-ThPP <=> TPP + ALCTT | cytosol | 2.2.1.6 | fpei:C4N17_09320 or fpei:C4N17_09325 | -
rxn35488_c: Hydrogen-sulfide:ferredoxin oxidoreductase | 7 H+ + Selenite + 6 Reducedferredoxin <=> 3 H2O + Selenide + 6 Oxidizedferredoxin | cytosol | 1.8.7.1 | fpei:C4N17_06035 | -
rxn14132_c: [enzyme]-S-sulfanylcysteine:tRNA-uridine sulfurtransferase(ATP-hydrolysing) | tRNA uridine + C15812 + ATP <=> tRNA containing s2U + C15811 + PPi + AMP | cytosol | 2.8.1.4 | fpei:C4N17_01855 or fpei:C4N17_02150 or fpei:C4N17_05125 or rxy:Rxyl_1354 | -
rxn15882_c: ATP:N-acetyl-D-glucosamine 1-phosphotransferase | ATP + N-Acetyl-beta-D-glucosamine <=> 2-acetamido-2-deoxy-1-O-phosphonato-alpha-D-glucopyranose + ADP + H+ | cytosol | 2.7.1.162 | sgn:SGRA_0649 or hdi:HDIA_0030 | -
rxn06817_c: (5-L-Glutamyl)-Peptide:Se-Methylselenocysteine 5-Glutamyltransferase | Se-Methylselenocysteine + (5-L-Glutamyl)-peptide <=> 5-L-Glutamyl-Se-methylselenocysteine + Peptide | cytosol | 2.3.2.2 | fpei:C4N17_05525 | -
rxn31675_c: gamma-glutamyltranspeptidase family protein | Leukotriene C4 + H2O <=> LTD4 + 2-Aminoglutaric acid | cytosol | 2.3.2.2 | fpei:C4N17_05525 | -
rxn31443_c: Gamma Glutamyl Beta Aminopropiononitrile Amidohydrolase | 2-Aminoglutaric acid + H+ + L-3-Cyanoalanine => gamma-Glutamyl-3-aminopropiononitrile + H2O + CO2 | cytosol | - | fpei:C4N17_05525 | -
rxn06522_c: Monocarboxylic acid amide amidohydrolase | Monocarboxylic acid amide + H2O <=> NH3 + Carboxylic acid | cytosol | 3.5.1.4 | lagg:B0E33_10030 or vei:Veis_0353 | -
rxn31394_c: Udp Glucose Nad 6 Oxidoreductase | H2O + NAD + UDP-glucose => NADH + 4 H+ + UDPglucuronate | cytosol | - | fpei:C4N17_06250 | -
rxn07241_c: Alpha-D-Glucuronate:N-Acetyl-Beta-D-Galactosaminyl-(1->4)-Beta-D-Glucuronosyl-Proteoglycan 3-Beta-Glucuronosyltransferase | N-Acetyl-beta-D-galactosaminyl-(1->4)-beta-D- glucuronosylproteoglycan + UDPglucuronate <=> beta-D-Glucuronosyl-(1->3)-N-acetyl-beta-D-galactosaminyl-(1->4)- beta-D-glucuronosylproteoglycan + UDP | cytosol | 2.4.1.226 | this:HZT40_01845 | -
rxn32605_c: dTDPglucose 4-epimerase | dTDPglucose <=> dTDP-galactose | cytosol | 5.1.3.2 | mgk:FSB76_21450 or fpei:C4N17_08820 | -
rxn06741_c: Udp-N-Acetyl-D-Galactosamine:D-Glucuronyl-N-Acetyl-1,3-Beta-D-Galactosaminylproteoglycan Beta-1,4-N-Acetylgalactosaminyltransferase | D-Glucuronyl-N-acetyl-1,3-beta-D-galactosaminylproteoglycan + UDP-N-acetyl-D-galactosamine <=> N-Acetyl-beta-D-galactosaminyl-1,4-beta-D-glucuronyl-N-acetyl-1,3- beta-D-galactosaminylproteoglycan + UDP | cytosol | 2.4.1.175 | this:HZT40_01845 | -
rxn14399_c: N-acyl-L-homoserine-lactone lactonohydrolase | N-Acyl-L-homoserine lactone + H2O <=> N-Acyl-L-homoserine + H+ | cytosol | 3.1.1.81 | slp:Slip_0667 | -
rxn34789_c: glutathione-disulfide reductase | NADH + H+ + Oxidized glutathione <=> NAD + 2 GSH | cytosol | 1.8.1.7 | llm:llmg_2331 | -
rxn03264_c: Atp:L-Selenomethione S-Adenosyltransferase | H2O + ATP + Selenomethionine <=> Se-Adenosylselenomethionine + Phosphate + PPi + H+ | cytosol | 2.5.1.6 | fpei:C4N17_01550 | -
rxn38868_c: Deoxycytidine kinase | Deoxycytidine + ATP => H+ + dCMP + dGDP | cytosol | 2.7.1.74 | - | -
rxn38867_c: Deoxycytidine kinase | dGTP + Deoxycytidine <=> ADP + H+ + dCMP | cytosol | 2.7.1.74 | - | -
rxn08295_c: diacylglycerol kinase (n-C14:0) | 1,2-Diacyl-sn-glycerol ditetradecanoyl + ATP <=> 1,2-ditetradecanoyl-sn-glycerol 3-phosphate + ADP | cytosol | 2.7.1.107 | - | -
rxn09124_c: Phospholipase A1 (phosphatidate, n-C14:0) (periplasm) | H2O + 1,2-ditetradecanoyl-sn-glycerol 3-phosphate <=> H+ + Myristic acid + 2-tetradecanoyl-sn-glycerol 3-phosphate | cytosol | 3.1.1.32 | - | -
rxn08818_c: Lysophospholipase L2 (2-acylglycerophosphotidate, n-C14:0) | 2-tetradecanoyl-sn-glycerol 3-phosphate + H2O <=> Myristic acid + 2 H+ + Glycerol-3-phosphate | cytosol | 3.1.1.5 | - | -
rxn09111_c: Phosphatidylglycerol synthase (n-C16:0) | CDP-1,2-dihexadecanoylglycerol + Glycerol-3-phosphate <=> Phosphatidylglycerophosphate dihexadecanoyl + CMP | cytosol | 2.7.8.5 | - | -
lipid_rxn: Lipid composition | 0.005 Phosphatidylglycerophosphate ditetradecanoyl + 0.005 Phosphatidylglycerophosphate dihexadecanoyl + 0.005 Phosphatidylglycerol dioctadecanoyl + 0.005 Diglucosyl-1,2 dipalmitoylglycerol + 0.005 Diglucosyl-1,2 dimyristoylglycerol + 0.005 Monoglucosyl-1,2 dipalmitoylglycerol + 0.005 Monoglucosyl-1,2 dimyristoylglycerol => Lipid | cytosol | - | - | -
rxn08820_c: Lysophospholipase L2 (2-acylglycerophosphotidate, n-C16:0) | H2O + 2-hexadecanoyl-sn-glycerol 3-phosphate <=> 2 H+ + Glycerol-3-phosphate + Palmitate | cytosol | 3.1.1.5 | - | -
rxn08822_c: Lysophospholipase L2 (2-acylglycerophosphotidate, n-C18:0) | H2O + 2-octadecanoyl-sn-glycerol 3-phosphate <=> 2 H+ + Glycerol-3-phosphate + ocdca | cytosol | 3.1.1.5 | - | -
rxn09109_c: Phosphatidylglycerol synthase (n-C14:0) | CDP-1,2-ditetradecanoylglycerol + Glycerol-3-phosphate <=> Phosphatidylglycerophosphate ditetradecanoyl + CMP | cytosol | 2.7.8.5 | - | -
rxn09128_c: Phospholipase A1 (phosphatidate, n-C18:0) (periplasm) | 1,2-dioctadecanoyl-sn-glycerol 3-phosphate + H2O <=> ocdca + 2-octadecanoyl-sn-glycerol 3-phosphate + H+ | cytosol | 3.1.1.32 | - | -
rxn09126_c: Phospholipase A1 (phosphatidate, n-C16:0) (periplasm) | 1,2-dihexadecanoyl-sn-glycerol 3-phosphate + H2O <=> 2-hexadecanoyl-sn-glycerol 3-phosphate + H+ + Palmitate | cytosol | 3.1.1.32 | - | -
rxn08200_c: CDP-Diacylglycerol pyrophostatase (n-C14:0) | CDP-1,2-ditetradecanoylglycerol + H2O <=> CMP + H+ + 1,2-ditetradecanoyl-sn-glycerol 3-phosphate | cytosol | 3.6.1.26 | - | -
rxn10104_c: Fatty acid oxidation (n-C16:0) | 7 NADH + PPi + AMP + 8 Acetyl-CoA + 8 H+ + 7 FADH2 => 7 H2O + ATP + 7 NAD + 8 CoA + 7 FAD + Palmitate | cytosol | - | - | -
rxn01347_c: UTP:Sedoheptulose 7-phosphate 1-phosphotransferase | UTP + Sedoheptulose7-phosphate <=> UDP + H+ + Sedoheptulose 1,7-bisphosphate | cytosol | 2.7.1.11 | - | -
rxn18910_c: Sodium Pump | 2 K+ [extracellular] + H2O [extracellular] + ATP [cytosol] + 3 Na+ [extracellular] <=> 2 K+ [cytosol] + 3 Na+ [cytosol] + ADP [cytosol] + Phosphate [cytosol] + H+ [cytosol] | several | 3.6.3.9, 7.2.2.l | - | -
rxn10280_c: palmitoyl-UDP-glucosyltransferase (monoglucosyl) | 1,2-Diacyl-sn-glycerol dihexadecanoyl + UDP-glucose <=> UDP + Monoglucosyl-1,2 dipalmitoylglycerol | cytosol | - | - | -
rxn10271_c: palmitoyl-UDP-glucosyltransferase (diglucosyl) | Monoglucosyl-1,2 dipalmitoylglycerol + UDP-glucose <=> Diglucosyl-1,2 dipalmitoylglycerol + UDP | cytosol | - | - | -
rxn32239_c: Protoporphyrinogen oxidase | 3 O2 + 6 H+ + ProtoporphyrinogenIX <=> 6 H2O + Protoporphyrin | cytosol | 1.3.3.4 | - | -
dna_rxn: DNA replication | TTP + dATP + 0.5 dCTP + 0.5 dGTP + 4 ATP + H2O => DNA replication + 4 ADP + 4 Phosphate + PPi | cytosol | - | - | -
cofactor_rxn: Cofactor Pool | 0.005 Ca2+ + 0.005 BIOT + 0.005 PAN + 0.005 Pyridoxol + 0.005 Folate + 0.005 Nicotinamide + 0.005 ABEE + 0.005 Riboflavin + 0.005 Thiamin + 0.005 Co2+ + 0.005 Mn2+ + 0.005 Mg + 0.005 Na+ + 0.005 Fe2+ + 0.005 K+ + 0.005 Cl- + 0.005 Acetyl-CoA + 0.0005 CoA + 0.0005 FAD + 0.005 NAD + 0.005 NADH + 0.005 NADP + 0.005 NADPH + 0.005 ATP + 0.005 ADP + 0.5 Phosphate + 0.005 PPi + 0.005 GTP + 0.005 GDP => Cofactor Pool | cytosol | - | - | -
rna_rxn: RNA transcription | 0.5 CTP + 0.5 UTP + 2 ATP + 0.5 GTP + H2O => RNA transcription + 2 ADP + 2 Phosphate + PPi | cytosol | - | - | -
rxn10105_c: Fatty acid oxidation (tetradecanoate) | 6 NADH + PPi + AMP + 7 Acetyl-CoA + 7 H+ + 6 FADH2 => 6 H2O + ATP + 6 NAD + 7 CoA + 6 FAD + Myristic acid | cytosol | - | - | -
rxn41598_c | 40 H2O + 40 ATP + N2 + 12 Reduced-ferredoxins <=> 40 ADP + 40 Phosphate + 2 NH3 + 26 H+ + 3 H2 + 12 Oxidized-ferredoxins | cytosol | 1.18.6.2 | - | -
rxn34879_c: diacylglycerol kinase (n-C16:0) | ATP + 1,2-Diacyl-sn-glycerol dihexadecanoyl <=> ADP + 1,2-dihexadecanoyl-sn-glycerol 3-phosphate | cytosol | 2.7.1.107 | - | -
rxn08202_c: CDP-Diacylglycerol pyrophostatase (n-C16:0) | CDP-1,2-dihexadecanoylglycerol + H2O <=> CMP + H+ + 1,2-dihexadecanoyl-sn-glycerol 3-phosphate | cytosol | 3.6.1.26 | - | -
rxn10053_c: phosphoribosylaminoimidazole carboxylase (ATP-dependent) | H2O + ATP + CO2 + AIR => ADP + Phosphate + 2 H+ + 5'-Phosphoribosyl-4-carboxy-5-aminoimidazole | cytosol | - | - | -
rxn40643_c | 4 O2 + 2 L-Arginine + 4 H+ + 3 Reduced-flavodoxins <=> 4 H2O + 2 Citrulline + 2 NO + 3 Oxidized-flavodoxins | cytosol | 1.14.14.47 | - | -
rxn10281_c: myristoyl-UDP-glucosyltransferase (monoglucosyl) | UDP-glucose + 1,2-Diacyl-sn-glycerol ditetradecanoyl <=> UDP + Monoglucosyl-1,2 dimyristoylglycerol | cytosol | - | - | -
rxn10272_c: myristoyl-UDP-glucosyltransferase (diglucosyl) | Monoglucosyl-1,2 dimyristoylglycerol + UDP-glucose <=> Diglucosyl-1,2 dimyristoylglycerol + UDP | cytosol | - | - | -
rxn43849_c | 2-Oxoglutarate + 3-Aminobutanoyl-CoA <=> L-Glutamate + Acetoacetyl-CoA | cytosol | 2.6.1.111 | - | -
rxn10106_c: Fatty acid oxidation (octadecanoate) | 8 NADH + PPi + AMP + 9 Acetyl-CoA + 9 H+ + 8 FADH2 => 8 H2O + ATP + 8 NAD + 9 CoA + 8 FAD + ocdca | cytosol | - | - | -
rxn08231_c: cardiolipin synthase (periplasmic, n-C18:0) | 2 Phosphatidylglycerol dioctadecanoyl <=> cardiolipin tetraoctadecanoyl + Glycerol | cytosol | - | - | -
rxn08224_c: cardiolipin hydrolase (periplasm, n-C18:0) | cardiolipin tetraoctadecanoyl + H2O <=> 1,2-dioctadecanoyl-sn-glycerol 3-phosphate + Phosphatidylglycerol dioctadecanoyl | cytosol | - | - | -

Genes: fpei:C4N17_12150, apv:Apar_0977, fpei:C4N17_08260, pdf:CD630DERM_13110, fpei:C4N17_02020, dat:HRM2_10850, kst:KSMBR1_2007, fpei:C4N17_08265, fnu:FN0164, fpei:C4N17_04800, srq:SR187_6300, bcz:BCE33L3128, nth:Nther_0880, taci:TDSAC_1224, jda:BW727_100661, fpei:C4N17_06740, fpei:C4N17_04950, fpd:CTM68_00665, fpei:C4N17_04955, fpei:C4N17_08565, fpei:C4N17_08570, fpd:CTM68_03595, sta:STHERM_c19760, vbl:L21SP4_02476, noh:G5V57_16060, nmv:NITMOv2_0338, pmob:HG718_01310, azm:DM194_02820, ctyk:CTK_C12920, ipo:Ilyop_2848, ddf:DEFDS_0225, mbu:Mbur_1899, alp:LPB137_07020, nam:NAMH_0079, dap:Dacet_1843, sua:Saut_0637, fpei:C4N17_12645, psf:PSE_3210, fpei:C4N17_00725, fpei:C4N17_05885, mif:Metin_0155, fpd:CTM68_01490, fpei:C4N17_10890, alm:AO498_13515, oaq:DZC78_05535, fop:FNB79_08965, dsa:Desal_2867, fpei:C4N17_02255, fpei:C4N17_02250, spot:G6548_17045, hhy:Halhy_4875, fpei:C4N17_09320, fpei:C4N17_09325, fpei:C4N17_06035, fpei:C4N17_01855, fpei:C4N17_02150, fpei:C4N17_05125, rxy:Rxyl_1354, sgn:SGRA_0649, hdi:HDIA_0030, fpei:C4N17_05525, lagg:B0E33_10030, vei:Veis_0353, fpei:C4N17_07070, fpei:C4N17_04160, fpei:C4N17_04915, fpei:C4N17_06250, mgk:FSB76_21450, fpei:C4N17_08820, fpei:C4N17_03800, this:HZT40_01845, slp:Slip_0667, bic:LMTR13_09660, llm:llmg_2331, fpei:C4N17_01550